NAD metabolism in Morganella morganii
Subsystem of Morganella_morganii_subsp_morganii_KT (opencobra/cobratoolbox), a genome-scale metabolic model of Morganella morganii. It holds 15 reactions and 17 genes.

1. NAD kinase (NADK), EC 2.7.1.23
   NAD+ + ATP → H+ + NADP+ + ADP  (cytosol)
   Genes: g.24411.CDS.1236

2. NAD kinase (dTTP) (NADK2), EC 2.7.1.23
   NAD+ + dTTP → H+ + NADP+ + dTDP  (cytosol)
   Genes: g.24411.CDS.1236

3. nicotinamide-nucleotide adenylyltransferase (NMNAT), EC 2.7.7.1, 2.7.7.18
   H+ + ATP + NMN → NAD+ + Diphosphate  (cytosol)
   Genes: g.24411.CDS.2914 or g.24411.CDS.411

4. NMN phosphatase (NMNPH)
   H+ + ADP + NMN → ATP + N-Ribosylnicotinamide  (cytosol)
   Genes: g.24411.CDS.2914 or g.24411.CDS.2355

5. purine-nucleoside phosphorylase (PNP), EC 2.4.2, 2.4.2.1
   phosphate + N-Ribosylnicotinamide ⇌ H+ + Nicotinamide + alpha-D-Ribose 1-phosphate  (cytosol)
   Genes: g.24411.CDS.1464 or g.24411.CDS.2503 or g.24411.CDS.3026

6. nicotinamidase (NNAM), EC 3.5.1.19
   H2O + Nicotinamide → Ammonium + Nicotinate  (cytosol)
   Genes: g.24411.CDS.500

7. NAPRTase (NAPRT), EC 2.4.2.11
   H+ + 5-Phospho-alpha-D-ribose 1-diphosphate + Nicotinate → Diphosphate + Nicotinate D-ribonucleotide  (cytosol)
   Genes: g.24411.CDS.258

8. nicotinate-nucleotide adenylyltransferase (NNATr), EC 2.7.7.1, 2.7.7.18
   H+ + ATP + Nicotinate D-ribonucleotide → Diphosphate + Deamino-NAD+  (cytosol)
   Genes: 1124991.3.peg.732

9. NAD synthase (nh3) (NADS1), EC 6.3.1.5, 6.3.5.1
   Ammonium + ATP + Deamino-NAD+ → H+ + NAD+ + AMP + Diphosphate  (cytosol)
   Genes: 1124991.3.peg.1945

10. NAD synthase (glutamine-hydrolysing) (NADS2), EC 6.3.5.1
   H2O + ATP + L-glutamine + Deamino-NAD+ → H+ + NAD+ + L-glutamate(1-) + AMP + Diphosphate  (cytosol)
   Genes: g.24411.CDS.1739

11. Nicotinate-nucleotide dimethylbenzimidazole phosphoribosyltransferase (NNDMBRT), EC 2.4.2.21
   Nicotinate D-ribonucleotide + 5,6-Dimethylbenzimidazole → H+ + Nicotinate + N1-(5-Phospho-alpha-D-ribosyl)-5,6-dimethylbenzimidazole  (cytosol)
   Genes: g.24411.CDS.1100

12. nucleotide phosphatase (NP1_r), EC 2.4.2.1
   H+ + Nicotinate + alpha-D-Ribose 1-phosphate ⇌ phosphate + Nicotinate D-ribonucleoside  (cytosol)
   Genes: g.24411.CDS.1464 or g.24411.CDS.2503 or g.24411.CDS.3026

13. Nicotinate D-ribonucleotide phosphohydrolase (NT5C), EC 3.1.3.-, 3.1.3.5
   H2O + Nicotinate D-ribonucleotide → phosphate + Nicotinate D-ribonucleoside  (cytosol)
   Genes: g.24411.CDS.1310

14. NAD(P) transhydrogenase (B-specific) (THD1)
   NADPH + NAD+ ⇌ NADP+ + NADH  (cytosol)
   Genes: g.24411.CDS.1838 or g.24411.CDS.2950 or g.24411.CDS.2637

15. NAD(P) transhydrogenase (THD2), EC 1.6.1.1
   NADP+ [cytosol] + 2 H+ [extracellular space] + NADH [cytosol] → 2 H+ [cytosol] + NADPH [cytosol] + NAD+ [cytosol]
   Genes: (g.24411.CDS.2950 and g.24411.CDS.2637) or g.24411.CDS.1838

Genes: g.24411.CDS.1236, 1124991.3.peg.1945, g.24411.CDS.1739, g.24411.CDS.258, g.24411.CDS.2914, g.24411.CDS.411, g.24411.CDS.2355, g.24411.CDS.500, 1124991.3.peg.732, g.24411.CDS.1100, g.24411.CDS.1464, g.24411.CDS.2503, g.24411.CDS.3026, g.24411.CDS.1310, g.24411.CDS.1838, g.24411.CDS.2950, g.24411.CDS.2637